Cardiolipin Biosynthesis CL(18:0/18:0/18:1(11Z)/18:1(11Z)) (SMP0078230, PW079246)

Organism: Bos taurus
Category: Metabolic

Summary:
Cardiolipin (CL) is an important component of the inner mitochondrial membrane where it constitutes about 20% of the total lipid composition. It is essential for the optimal function of numerous enzymes that are involved in mitochondrial energy metabolism. (Wikipedia) Cardiolipin biosynthesis occurs mainly in the mitochondria, but there also exists an alternative synthesis route for CDP-diacylglycerol that takes place in the endoplasmic reticulum. This second route may supplement this pathway. All membrane-localized enzymes are coloured dark green in the image. First, dihydroxyacetone phosphate (or glycerone phosphate) from glycolysis is used by the cytosolic enzyme glycerol-3-phosphate dehydrogenase [NAD(+)] to synthesize sn-glycerol 3-phosphate. Second, the mitochondrial outer membrane enzyme glycerol-3-phosphate acyltransferase esterifies an acyl-group to the sn-1 position of sn-glycerol 3-phosphate to form 1-acyl-sn-glycerol 3-phosphate (lysophosphatidic acid or LPA). Third, the enzyme 1-acyl-sn-glycerol-3-phosphate acyltransferase converts LPA into phosphatidic acid (PA or 1,2-diacyl-sn-glycerol 3-phosphate) by esterifying an acyl-group to the sn-2 position of the glycerol backbone. PA is then transferred to the inner mitochondrial membrane to continue cardiolipin synthesis. Fourth, magnesium-dependent phosphatidate cytidylyltransferase catalyzes the conversion of PA into CDP-diacylglycerol. Fifth, CDP-diacylglycerol--glycerol-3-phosphate 3-phosphatidyltransferase synthesizes phosphatidylglycerophosphate (PGP). Sixth, phosphatidylglycerophosphatase and protein-tyrosine phosphatase dephosphorylates PGP to form phosphatidylglycerol (PG). Last, cardiolipin synthase catalyzes the synthesis of cardiolipin by transferring a phosphatidyl group from a second CDP-diacylglycerol to PG. It requires a divalent metal cation cofactor.

Proteins:
Glycerol-3-phosphate dehydrogenase [NAD(+)], cytoplasmic (GPD1, Q5EA88); Phosphatidate cytidylyltransferase 2 (CDS2, A0JNC1); Dihydroxyacetone phosphate acyltransferase (GNPAT, A4IF87); CDP-diacylglycerol--glycerol-3-phosphate 3-phosphatidyltransferase, mitochondrial (PGS1, Q2KJ28); CRLS1 protein (CRLS1, A5PJS7); Protein tyrosine phosphatase, mitochondrial 1 (PTPMT1, Q2NKZ7); 1-acyl-sn-glycerol-3-phosphate acyltransferase delta (AGPAT4, Q5E9R2)

Metabolites:
CDP-DG(18:0/18:0); CDP-DG(18:1(11Z)/18:1(11Z)); CL(18:0/18:0/18:1(11Z)/18:1(11Z)); Coenzyme A; Cytidine monophosphate; Cytidine triphosphate; Dihydroxyacetone phosphate; Glycerol 3-phosphate; Hydrogen Ion; LPA(18:0/0:0); NAD; NADH; PA(18:0/18:0); PG(18:0/18:0); PGP(18:0/18:0); Phosphate; Pyrophosphate; Stearoyl-CoA; Water

Reactions:
1. NADH + Dihydroxyacetone phosphate + Hydrogen Ion => NAD + Glycerol 3-phosphate; catalyst: Glycerol-3-phosphate dehydrogenase [NAD(+)], cytoplasmic (GPD1)
2. Stearoyl-CoA + Glycerol 3-phosphate => Coenzyme A + LPA(18:0/0:0); catalyst: Dihydroxyacetone phosphate acyltransferase (GNPAT)
3. Stearoyl-CoA + LPA(18:0/0:0) => Coenzyme A + PA(18:0/18:0); catalyst: 1-acyl-sn-glycerol-3-phosphate acyltransferase delta (AGPAT4)
4. Transport: PA(18:0/18:0) [Mitochondrial Outer Membrane] => PA(18:0/18:0) [Mitochondrial Inner Membrane]
5. Cytidine triphosphate + PA(18:0/18:0) => Pyrophosphate + CDP-DG(18:0/18:0); catalyst: Phosphatidate cytidylyltransferase 2 (CDS2); EC 2.7.7.41
6. CDP-DG(18:0/18:0) + Glycerol 3-phosphate => Cytidine monophosphate + PGP(18:0/18:0); catalyst: CDP-diacylglycerol--glycerol-3-phosphate 3-phosphatidyltransferase, mitochondrial (PGS1); EC 2.7.8.5
7. Water + PGP(18:0/18:0) => PG(18:0/18:0) + Phosphate; catalyst: Protein tyrosine phosphatase, mitochondrial 1 (PTPMT1)
8. PG(18:0/18:0) + CDP-DG(18:1(11Z)/18:1(11Z)) => Cytidine monophosphate + CL(18:0/18:0/18:1(11Z)/18:1(11Z)); catalyst: CRLS1 protein (CRLS1)

Linked pathways:
Glycolysis via Dihydroxyacetone phosphate